ModelinRefCondition_mgdg183_6_9_12_c (bgoli/cbmpy-dev): Pyruvate metabolism
Organism: an organism or community that the file does not name
5 reactions.
The model file names no subsystems; reactions are grouped by the subsystem or pathway that their identifiers have in BiGG, VMH, KEGG or MetaCyc, so a group may be only a fragment of its pathway.

1. D-Lactaldehyde_NAD+ oxidoreductase (glutathione-formylating) (LALDO)
   NAD+ + Reduced glutathione + D-Lactaldehyde <=> H+ + NADH + (R)-S-Lactoylglutathione  (cytosol)

2. D-lactate dehydrogenase (LDH_D), EC 1.1.1.28
   NAD+ + D-Lactate <=> H+ + NADH + Pyruvate  (cytosol)

3. acetate kinase (ACKr), EC 2.7.2.1, 2.7.2.15
   ATP + Acetate <=> ADP + Acetyl phosphate  (cytosol)

4. phosphotransacetylase (PTAr), EC 2.3.1.8
   Acetyl-CoA + Phosphate <=> CoA + Acetyl phosphate  (cytosol)

5. acetyl-CoA synthetase (ACS), EC 6.2.1.1
   ATP + CoA + Acetate => Diphosphate + Acetyl-CoA + AMP  (cytosol)